AGORA 1.03 Prevotella nigrescens ATCC 33563: genome-scale metabolic model of Prevotella nigrescens ATCC 33563
AGORA reconstructs the metabolism of human gut microbes semi-automatically (Magnusdottir et al. 2017, PMID 27893703).

The model has 964 reactions, 912 metabolites and 488 genes. Metabolites by compartment: cytosol 812, extracellular space 100.

Subsystems (reactions, genes):
- Exchange/demand reaction: 107, 101
- Fatty acid synthesis: 105, 7
- Transport, extracellular: 99, 19
- Glycerophospholipid metabolism: 91, 11
- Nucleotide interconversion: 65, 29
- Cell wall biosynthesis: 38, 18
- Lipopolysaccharide biosynthesis: 30, 12
- Folate metabolism: 29, 21
- Glycolysis/gluconeogenesis: 23, 25
- NAD metabolism: 20, 16
- Peptide metabolism: 18, 4
- Ubiquinone and other terpenoid-quinone biosynthesis: 15, 9
- Vitamin B2 metabolism: 15, 15
- Terpenoid backbone biosynthesis: 15, 10
- Arginine and proline metabolism: 14, 9
- Pyrimidine synthesis: 14, 16
- Starch and sucrose metabolism: 13, 4
- Citric acid cycle: 13, 18
- Glycine, serine, alanine, and threonine metabolism: 12, 17
- Pyrimidine catabolism: 12, 10
- CoA synthesis: 11, 10
- Aminosugar metabolism: 11, 13
- Purine synthesis: 11, 11
- Purine catabolism: 10, 11
- Pentose phosphate pathway: 10, 11
- Fructose and mannose metabolism: 10, 12
- Vitamin B12 metabolism: 9, 5
- Tryptophan metabolism: 9, 4
- Phenylalanine metabolism: 9, 9
- Valine, leucine, and isoleucine metabolism: 9, 2
- Propanoate metabolism: 8, 9
- Pyruvate metabolism: 7, 9
- Methionine and cysteine metabolism: 7, 4
- Thiamine metabolism: 7, 9
- Reactions with no subsystem: 7, 22
- Pentose and glucuronate interconversions: 6, 6
- Vitamin B6 metabolism: 6, 6
- Glutamate metabolism: 6, 6
- Alanine and aspartate metabolism: 5, 4
- Galactose metabolism: 5, 3
- Lysine metabolism: 4, 1
- Nucleotide salvage pathway: 4, 3
- Cholesterol metabolism: 4, 3
- Histidine metabolism: 4, 4
- Plant polysaccharide degradation: 4, 2
- Fatty acid oxidation: 3, 4
- Ascorbate and aldarate metabolism: 2, 3
- Aminobenzoate degradation: 2, 2
- beta-Alanine metabolism: 2, 2
- Glutathione metabolism: 2, 4
- Nucleotide sugar metabolism: 2, 3
- Urea cycle: 2, 1
- Miscellaneous: 2, 0
- Nitrogen metabolism: 2, 2
- Glyoxylate and dicarboxylate metabolism: 2, 4
- Others: 2, 2
- Biotin metabolism: 1, 1
- Butanoate metabolism: 1, 1
- tRNA Charging: 1, 1
- Tetrahydrobiopterin metabolism: 1, 1
- Squalene and cholesterol synthesis: 1, 1
- Inositol phosphate metabolism: 1, 1
- Oxidative phosphorylation: 1, 0
- ROS detoxification: 1, 2
- Sulfur metabolism: 1, 1
- Tyrosine metabolism: 1, 1

Biomass reaction biomass292: 0.0030965 10-Formyltetrahydrofolate + 0.0030965 2-Demethylmenaquinone 8 + 0.0030965 5-Methyltetrahydrofolate + 0.0030965 acyl carrier protein + 0.025011 Peptidoglycan polymer (n subunits) + 0.0030965 Adenosylcobalamin + 0.42793 L-alanine + 0.0030965 S-Adenosyl-L-methionine + 0.2467 L-argininium(1+) + 0.20083 L-asparagine + 0.20083 L-aspartate(1-) + 40.1102 ATP + 0.0030965 calcium(2+) + 0.0030965 Chloride + 0.010648 cardiolipin (tetraoctadecanoyl, n-C18:0) + 0.010648 cardiolipin (14-methyl-hexadecanoyl, anteiso-C17) + 0.010648 cardiolipin (15-methyl-hexadecanoyl, iso-C17) + 0.0030965 Coenzyme A + 0.0030965 Co2+ + 0.025011 core oligosaccharide lipid A + 0.084104 CTP + 0.0030965 Cu2+ + 0.076146 L-cysteine + 0.018392 dATP + 0.013652 dCTP + 0.013652 dGTP + DNA replication + 0.018392 dTTP + 0.0030965 Flavin adenine dinucleotide oxidized + 0.0030965 Fe2+ + 0.0030965 Fe3+ + 0.21909 L-glutamine + 0.21909 L-glutamate(1-) + 0.50987 Glycine + 0.0030965 Reduced glutathione + 0.13541 GTP + 35.5403 Water + 0.079264 L-histidine + 0.2418 L-isoleucine + 0.0030965 potassium + 0.37539 L-leucine + 0.28544 L-lysinium(1+) + 0.1278 L-methionine + 0.0030965 magnesium + 0.0030965 Mn2+ + 0.0030965 Menaquinone 8 + 0.0030965 Nicotinamide adenine dinucleotide + 0.0030965 Nicotinamide adenine dinucleotide phosphate + 0.010648 phosphatidylethanolamine (dioctadecanoyl, n-C18:0) + 0.010648 Phosphatidylethanolamine (14-methyl-hexadecanoyl, anteiso-C17) + 0.010648 Phosphatidylethanolamine (15-methyl-hexadecanoyl, iso-C17) + 0.010648 Phosphatidylglycerol (dioctadecanoyl, n-C18:0) + 0.010648 Phosphatidylglycerol (14-methyl-hexadecanoyl, anteiso-C17) + 0.010648 Phosphatidylglycerol (15-methyl-hexadecanoyl, iso-C17) + 0.15452 L-phenylalanine + 0.0030965 Protoheme + 0.18435 L-proline + Protein biosynthesis + 0.0030965 Putrescine + 0.0030965 Pyridoxal 5-phosphate + 0.0030965 Ubiquinone-8 + 0.0030965 Riboflavin + RNA transcription + 0.17946 L-serine + 0.0030965 Siroheme + 0.0030965 sulfate + 0.0030965 Spermidine + 0.0030965 5,6,7,8-Tetrahydrofolate + 0.0030965 Thiamine diphosphate + 0.21107 L-threonine + 0.047202 L-tryptophan + 0.12068 L-tyrosine + 0.025011 Undecaprenyl diphosphate + 0.090832 UTP + 0.35223 L-valine + 0.0030965 Zinc => 0.025011 Peptidoglycan polymer (n-1 subunits) + 40 ADP + 0.0030965 apoprotein + Produced biomass + 0.0030965 Cobinamide + 0.0030965 5,6-Dimethylbenzimidazole + 40 proton + 39.9969 hydrogenphosphate + 0.48461 Diphosphate